1423.0 (lanl/friendlyNets): Propanoate metabolism
Organism: Bacillus subtilis
10 reactions and 12 genes.
The model file names no subsystems; reactions are grouped by the subsystem or pathway that their identifiers have in BiGG, VMH, KEGG or MetaCyc, so a group may be only a fragment of its pathway.

- H+ + D-methylmalonyl-CoA => CO2 + Propionyl-CoA in the cytosol. (S)-methylmalonyl-CoA carboxy-lyase (propanoyl-CoA-forming) (EC 4.1.1.41, 4.1.1.94, 7.2.4.3), encoded by WP_072692739.1.
- H2O + Oxaloacetate + Propionyl-CoA => 2-Methylcitrate + CoA + H+ in the cytosol. propanoyl-CoA:oxaloacetate C-propanoyltransferase (thioester-hydrolysing, 1-carboxyethyl-forming) (EC 2.3.3.5, 4.1.3.31), encoded by WP_264099041.1.
- 2-Methylcitrate <=> cis-2-Methylaconitate + H2O in the cytosol. 2-Hydroxybutane-1,2,3-tricarboxylate hydro-lyase (EC 4.2.1.79), encoded by WP_264099040.1.
- Methylisocitrate <=> H2O + cis-2-Methylaconitate in the cytosol. (2S,3R)-3-Hydroxybutane-1,2,3-tricarboxylate hydro-lyase (EC 4.2.1.99), encoded by WP_003231573.1.
- Phosphate + Propionyl-CoA <=> Propionyl phosphate + CoA in the cytosol. propanoyl-CoA:phosphate propanoyltransferase (EC 2.3.1.-, 2.3.1.222, 2.3.1.8), encoded by WP_003235941.1.
- Methylisocitrate <=> Pyruvate + Succinate in the cytosol. (2S,3R)-3-hydroxybutane-1,2,3-tricarboxylate pyruvate-lyase (succinate-forming) (EC 4.1.3.30), encoded by WP_003230302.1.
- Glycerone-phosphate => Phosphate + 2-Oxopropanal in the cytosol. glycerone-phosphate phosphate-lyase (methylglyoxal-forming) (EC 4.2.3.3), encoded by WP_014477171.1.
- Propionyladenylate + CoA => AMP + H+ + Propionyl-CoA in the cytosol. Propionyladenylate:CoA propionyltransferase (EC 6.2.1.1, 6.2.1.17), encoded by WP_004399030.1.
- Propanal + NADH + H+ <=> Optal + NAD in the cytosol. Propane-1,3-diol:NAD+ 1-oxidoreductase (EC 1.1.1.1, 1.1.1.202), encoded by WP_014480388.1 or WP_014479971.1.
- Acetate + Acetoacetyl-CoA <=> Acetyl-CoA + Acetoacetate in the cytosol. Acetoacetyl-CoA:acetate CoA-transferase (EC 2.8.3.-, 2.8.3.8), encoded by WP_003230839.1 or WP_015383895.1.